AGORA2 Fusobacterium nucleatum subsp animalis 3 1 33: Drug metabolism
Organism: Fusobacterium nucleatum subsp animalis 3 1 33
3 reactions and 2 genes.

1. Chloramphenicol Microbiota nitroreduction
   Chloramphenicol + H+ + NADPH <-> H2O + NADP+ + Nitrosochloramphenicol  (cytosol)
   Genes: 469603.3.1229.peg or 469603.3.215.peg

2. Clonazepam Microbiota nitroreduction
   Clonazepam + 3 H+ + 3 NADPH <-> 7-Aminoclonazepam + 2 H2O + 3 NADP+  (cytosol)
   Genes: 469603.3.1229.peg or 469603.3.215.peg

3. Nitrazepam Microbiota nitroreduction
   3 H+ + 3 NADPH + Nitrazepam, Benzalin, Neozepam <-> 7-Amino Nitrozepam + 2 H2O + 3 NADP+  (cytosol)
   Genes: 469603.3.1229.peg or 469603.3.215.peg